One subsystem of SRR22360844_bin.10 (ParkinsonLab/Chicken_microbiome), a genome-scale metabolic model of an organism or community that the file does not name: 4 reactions and 3 genes.
The model file names no subsystems; reactions are grouped by the subsystem or pathway that their identifiers have in BiGG, VMH, KEGG or MetaCyc, so a group may be only a fragment of its pathway.

reaction | equation | compartment | EC | gene rule | PMID
Phosphoenolpyruvate:UDP-N-acetyl-D-glucosamine 1-carboxyvinyl-transferase | Phosphoenolpyruvate + UDP-N-acetylglucosamine => Phosphate + UDP-N-acetylglucosamine enolpyruvate | cytosol | 2.5.1.7 | k141_8911_2461_3699 | -
UDP-N-acetylmuramate:NADP+ oxidoreductase | H+ + UDP-N-acetylglucosamine enolpyruvate + NADH => NAD + UDP-MurNAc | cytosol | 1.3.1.98, 1.1.1.158 | k141_54874_2654_3484 | -
UDP-N-acetylmuramate:NADP+ oxidoreductase | H+ + UDP-N-acetylglucosamine enolpyruvate + NADPH => UDP-MurNAc + NADP | cytosol | 1.3.1.98, 1.1.1.158 | k141_54874_2654_3484 | -
D-Glucosamine 1-phosphate 1,6-phosphomutase | D-Glucosamine1-phosphate <=> D-Glucosamine phosphate | cytosol | 5.4.2.10 | k141_99261_5307_4006 | -

Subsystem: peptidoglycan recycling I